One subsystem of 2015_07_28_model (marichards/methanococcus), a genome-scale metabolic model of an organism or community that the file does not name: 3 reactions and 1 gene.

- Isopentenyldiphosphate + DMAPP ⇌ PPi + Geranyldiphosphate in the cytosol. Dimethylallyl-diphosphate:isopentenyl-diphosphate (EC 2.5.1.1, 2.5.1.10, 2.5.1.29), encoded by mmp0045 and mmp0045 and mmp0045.
- Isopentenyldiphosphate + Geranyldiphosphate ⇌ PPi + Farnesyldiphosphate in the cytosol. Geranyl-diphosphate:isopentenyl-diphosphate geranyltrans-transferase (EC 2.5.1.1, 2.5.1.10, 2.5.1.29), encoded by mmp0045 and mmp0045 and mmp0045.
- Isopentenyldiphosphate + Farnesyldiphosphate → PPi + Geranylgeranyl_diphosphate in the cytosol. trans,trans-Farnesyl-diphosphate:isopentenyl-diphosphate (EC 2.5.1.29), encoded by mmp0045.

Subsystem: Archaeal Lipids